Glutamate metabolism in Streptococcus agalactiae FSL S3 005
Subsystem of AGORA2 Streptococcus agalactiae FSL S3 005, a genome-scale metabolic model of Streptococcus agalactiae FSL S3 005, version 2.01. It holds 6 reactions and 6 genes.

1. glutamate racemase, EC 5.1.1.3
   D-Glutamate ⇌ L-glutamate  (cytosol)
   Genes: 1154804.3.742.peg

2. L-Alanine Transaminase, EC 2.6.1.2
   2-Oxoglutarate + L-alanine ⇌ L-glutamate + Pyruvate  (cytosol)
   Genes: 1154804.3.1454.peg

3. ATP:L-glutamate 1-phosphotransferase
   ATP + L-glutamate + H+ ⇌ ADP + L-Glutamyl 1-phosphate  (cytosol)
   Genes: WP_001096752.1 or SAG0046_RS117235

4. Glutamine Synthetase, EC 6.3.1.2
   ATP + L-glutamate + Ammonium → ADP + L-glutamine + H+ + phosphate  (cytosol)
   Genes: 1154804.3.1586_18.peg

5. glutamate dehydrogenase (NADP), EC 1.4.1.4
   L-glutamate + H2O + NADP+ ⇌ 2-Oxoglutarate + H+ + NADPH + Ammonium  (cytosol)
   Genes: 1154804.3.1741_8.peg

6. 1-pyrroline-5-carboxylate dehydrogenase, EC 1.5.1.12
   1-Pyrroline-5-carboxylate + 2 H2O + NAD+ → L-glutamate + H+ + NADH  (cytosol)

Genes: 1154804.3.1454.peg, WP_001096752.1, SAG0046_RS117235, 1154804.3.1586_18.peg, 1154804.3.1741_8.peg, 1154804.3.742.peg